Exchange and demand reactions in Homo sapiens
Subsystem of SW620_Zielinski_2017_core (PhysiCelldFBA/dfba_sbml_models), a genome-scale metabolic model of Homo sapiens. It holds 35 reactions.

Boundary reactions, extracellular space, leaves the system: L-Alanine; Citrate; CO2; L-Glutamate; L-Lactate; Ornithine; Urea; L-Malate.

Boundary reactions, extracellular space, enters the system: L-Arginine; L-Asparagine; D-Glucose; L-Glutamine; Glycine; L-Isoleucine; L-Leucine; L-Lysine; O2; L-Phenylalanine; L-Serine; L-Threonine; L-Tryptophan; L-Tyrosine; L-Valine.

Boundary reactions, extracellular space, both ways: L-Aspartate; Choline; Chloride; H+; H2O; potassium; Sodium; Ammonium; Phosphate; L-Proline.

Boundary reactions, cytosol, enters the system: Guanidinoacetate; Tyr-194 of apo-glycogenin protein (primer for glycogen synthesis).